One subsystem of CL_bin_27_pep (JianfengLiu1/Biohydrogen_GEMs_iMeta), a genome-scale metabolic model of an organism or community that the file does not name: 11 reactions and 9 genes.
The model file names no subsystems; reactions are grouped by the subsystem or pathway that their identifiers have in BiGG, VMH, KEGG or MetaCyc, so a group may be only a fragment of its pathway.

reaction | equation | compartment | EC | gene rule | PMID
Alkaline phosphatase  Dihydroneopterin | 2-Amino-4-hydroxy-6-(erythro-1,2,3-trihydroxypropyl)dihydropteridine triphosphate + 3 H2O => Dihydroneopterin + 2 H+ + 3 Phosphate | cytosol | 3.1.3.1 | CL_bin_27_GM000671 | -
Folate reductase | Folate + NADPH + H+ => 7,8-Dihydrofolate + NADP+ | cytosol | 1.5.1.3 | CL_bin_27_GM001187 | -
Formimidoyltransferase cyclodeaminase reversible | 5-Formiminotetrahydrofolate + 2 H+ => 5,10-Methenyltetrahydrofolate + Ammonium | cytosol | 4.3.1.4 | CL_bin_27_GM000203 | -
Methenyltetrahydrofolate cyclohydrolase | H2O + 5,10-Methenyltetrahydrofolate <=> 10-Formyltetrahydrofolate + H+ | cytosol | 1.5.1.15, 3.5.4.9 | CL_bin_27_GM001126 | -
Methylenetetrahydrofolate dehydrogenase (NADP) | 5,10-Methylenetetrahydrofolate + NADP+ <=> 5,10-Methenyltetrahydrofolate + NADPH | cytosol | 1.5.1.5 | CL_bin_27_GM001126 | -
Tetrahydrofolate aminomethyltransferase | H2O + 5,10-Methenyltetrahydrofolate => 5-Formyltetrahydrofolate + H+ | cytosol | 2.1.2.10 | CL_bin_27_GM000055 or CL_bin_27_GM000873 | -
5 formethyltetrahydrofolate cyclo ligase | 5-Formyltetrahydrofolate + ATP => ADP + 5,10-Methenyltetrahydrofolate + Phosphate | cytosol | 6.3.3.2 | - | -
Formate-tetrahydrofolate ligase | ATP + Formate + 5,6,7,8-Tetrahydrofolate => 10-Formyltetrahydrofolate + ADP + Phosphate | cytosol | 6.3.4.3 | CL_bin_27_GM001126 | -
Glycine Cleavage System | Glycine + NAD+ + 5,6,7,8-Tetrahydrofolate => CO2 + 5,10-Methylenetetrahydrofolate + NADH + Ammonium | cytosol | 1.4.4.2, 1.8.1.4, 2.1.2.10 | CL_bin_27_GM000019 or CL_bin_27_GM001243 | -
5,10-methylenetetrahydrofolate reductase (NADH) | 2 H+ + 5,10-Methylenetetrahydrofolate + NADH => 5-Methyltetrahydrofolate + NAD+ | cytosol | 1.5.1.20 | CL_bin_27_GM000886 | -
5 10 methylenetetrahydrofolatereductase  NADPH | 2 H+ + 5,10-Methylenetetrahydrofolate + NADPH => 5-Methyltetrahydrofolate + NADP+ | cytosol | 1.5.1.20 | CL_bin_27_GM000886 | -

Genes: CL_bin_27_GM000671, CL_bin_27_GM001187, CL_bin_27_GM000203, CL_bin_27_GM001126, CL_bin_27_GM000019, CL_bin_27_GM001243, CL_bin_27_GM000886, CL_bin_27_GM000055, CL_bin_27_GM000873

Subsystem: Folate Metabolism